D-Alanine metabolism in Salmonella paratyphi A (strain AKU_12601)
Subsystem of Path2Models BMID000000141324, a genome-scale metabolic model of Salmonella paratyphi A (strain AKU_12601). It holds 2 reactions and 8 genes.
The model assigns no subsystems; reactions are grouped by the KEGG pathway of their KEGG reaction, so a group may be only a fragment of its pathway. Arrows are two-way because the pipeline did not curate directions.

reaction | equation | compartment | EC | gene rule | PMID
D-alanine:D-alanine ligase (ADP-forming) | H(+) + D-alanyl-D-alanine + ADP + phosphate <=> 2 D-alanine zwitterion + ATP | intracellular | 6.3.2.4 | SSPA0128 or MetaCyc_GH9O_163_MONOMER or MetaCyc_GH9O_3205_MONOMER | -
alanine racemase | D-alanine zwitterion <=> L-alanine zwitterion | intracellular | 5.1.1.1 | SSPA1000 or SSPA3675 or SSPA3773 or MetaCyc_GH9O_1415_MONOMER or MetaCyc_GH9O_5220_MONOMER | -

Genes: SSPA0128, MetaCyc_GH9O_163_MONOMER, MetaCyc_GH9O_3205_MONOMER, SSPA1000, SSPA3675, SSPA3773, MetaCyc_GH9O_1415_MONOMER, MetaCyc_GH9O_5220_MONOMER